Pyruvate metabolism in Arthrobacter castelli DSM 16402
Subsystem of AGORA 1.03 Arthrobacter castelli DSM 16402, a genome-scale metabolic model of Arthrobacter castelli DSM 16402. It holds 18 reactions and 35 genes.

1. aldehyde dehydrogenase (aminoacetaldehyde, nad[c]) (AACGLYDH)
   Aminoacetaldehyde + H2O + NAD+ <-> Glycine + 2 H+ + NADH  (cytosol)
   Genes: g.207043.CDS.2641 or g.207043.CDS.816 or g.207043.CDS.3347 or g.207043.CDS.1788 or g.207043.CDS.1718 or g.207043.CDS.3157 or g.207043.CDS.3203

2. Acetyl-CoA:carbon-dioxide ligase (ADP-forming) (ACCOACL)
   Acetyl-CoA + Carboxybiotin-carboxyl-carrier protein -> Holocarboxylase (biotin covalent bound to Lys residue of apoC) + Malonyl-CoA  (cytosol)
   Genes: (g.207043.CDS.1556 or g.207043.CDS.3074) and (g.207043.CDS.3074 or g.207043.CDS.1556)

3. 2-Oxogluterate synthase (AKGS)
   CO2 + NADH + Succinyl-CoA -> 2-Oxoglutarate + CoA + NAD+  (cytosol)
   Genes: g.207043.CDS.3205 or g.207043.CDS.3205

4. alcohol dehydrogenase (glycerol) (ALCD19), EC 1.1.1.21, 1.1.1.72
   D-Glyceraldehyde + H+ + NADH <-> Glycerol + NAD+  (cytosol)
   Genes: g.207043.CDS.3348 or g.207043.CDS.2273 or g.207043.CDS.3178 or g.207043.CDS.764 or g.207043.CDS.1002 or g.207043.CDS.3611 or g.207043.CDS.3273 or g.207043.CDS.1814 or g.207043.CDS.3971

5. Dihydroxyacetone phosphotransferase (DHAPT), EC 2.7.1.121
   glycerone + Phosphoenolpyruvate -> Dihydroxyacetone phosphate + pyruvate  (cytosol)
   Genes: g.207043.CDS.3994 or g.207043.CDS.3994 or g.207043.CDS.4238 or g.207043.CDS.3994 or g.207043.CDS.4303

6. L-Lactate dehydrogenase, reversible (L_LACDr)
   2 Ferricytochrome c + (S)-lactate <-> 2 Ferrocytochrome C + 2 H+ + pyruvate  (cytosol)
   Genes: g.207043.CDS.1016 or g.207043.CDS.2651 or g.207043.CDS.1542

7. pyruvate oxidase (POX)
   H2O + pyruvate + Ubiquinone-8 -> acetate + CO2 + Ubiquinol-8  (cytosol)
   Genes: g.207043.CDS.2309

8. acetate kinase (ACKr), EC 2.7.2.1, 2.7.2.15
   acetate + ATP <-> Acetyl phosphate + ADP  (cytosol)
   Genes: g.207043.CDS.3975

9. acylphosphatase (2) (ACYP_2), EC 3.6.1.7
   Acetyl phosphate + H2O -> acetate + H+ + phosphate  (cytosol)
   Genes: g.207043.CDS.205

10. phosphotransacetylase (PTAr), EC 2.3.1.8
   Acetyl-CoA + phosphate <-> Acetyl phosphate + CoA  (cytosol)
   Genes: g.207043.CDS.4259

11. pyruvate oxidase (PYROX)
   H+ + O2 + phosphate + pyruvate -> Acetyl phosphate + CO2 + Hydrogen peroxide  (cytosol)
   Genes: g.207043.CDS.864

12. Lactaldehyde Dehydrogenase (LCADi), EC 1.2.1.22
   H2O + (S)-lactaldehyde + NAD+ -> 2 H+ + (S)-lactate + NADH  (cytosol)
   Genes: g.207043.CDS.1906 and g.207043.CDS.1906

13. S lactate acetaldehyde lyase formate forming, irreversible (LACLi)
   (S)-lactate -> acetaldehyde + Formate  (cytosol)
   Genes: g.207043.CDS.3008

14. L-Lactate dehydrogenase (ubiquinone) (L_LACD2), EC 1.1.2.3
   (S)-lactate + Ubiquinone-8 -> pyruvate + Ubiquinol-8  (cytosol)
   Genes: g.207043.CDS.1542 or g.207043.CDS.2651 or g.207043.CDS.1016

15. L-Lactate dehydrogenase (menaquinone) (L_LACD3), EC 1.1.2.3
   (S)-lactate + Menaquinone 8 -> Menaquinol 8 + pyruvate  (cytosol)
   Genes: g.207043.CDS.2651 or g.207043.CDS.1542 or g.207043.CDS.1016

16. Malic Enzyme (NADP) (ME2), EC 1.1.1.40
   (S)-malate(2-) + NADP+ -> CO2 + NADPH + pyruvate  (cytosol)
   Genes: g.207043.CDS.2343

17. Hydroxyacylglutathione Hydrolase (GLYOX), EC 3.1.2.6
   H2O + (R)-S-lactoylglutathionate(1-) -> Reduced glutathione + H+ + (R)-lactate  (cytosol)
   Genes: g.207043.CDS.3668

18. Lactoylglutathione Lyase (LGTHL), EC 4.4.1.5
   Reduced glutathione + methylglyoxal -> (R)-S-lactoylglutathionate(1-)  (cytosol)
   Genes: g.207043.CDS.4243

Genes: g.207043.CDS.2641, g.207043.CDS.816, g.207043.CDS.3347, g.207043.CDS.1788, g.207043.CDS.1718, g.207043.CDS.3157, g.207043.CDS.3203, g.207043.CDS.1556, g.207043.CDS.3074, g.207043.CDS.3975, g.207043.CDS.205, g.207043.CDS.3205, g.207043.CDS.3348, g.207043.CDS.2273, g.207043.CDS.3178, g.207043.CDS.764, g.207043.CDS.1002, g.207043.CDS.3611, g.207043.CDS.3273, g.207043.CDS.1814, g.207043.CDS.3971, g.207043.CDS.3994, g.207043.CDS.4238, g.207043.CDS.4303, g.207043.CDS.3668, g.207043.CDS.3008, g.207043.CDS.1906, g.207043.CDS.4243, g.207043.CDS.1542, g.207043.CDS.2651, g.207043.CDS.1016, g.207043.CDS.2343, g.207043.CDS.2309, g.207043.CDS.4259, g.207043.CDS.864